Path2Models BMID000000141013: Reactions with no subsystem (part 6 of 6)
Organism: Yersinia pestis bv. Antiqua (strain Antiqua)
857 reactions and 624 genes.

reaction | equation | compartment | EC | gene rule | PMID
MNXR6217_i: 3-isopropylmalate dehydratase | (2S)-2-isopropylmalate(2-) <=> (2R,3S)-3-isopropylmalate(2-) | intracellular | 4.2.1.33 | YPA_3566 or YPA_3567 or MetaCyc_GHZU_3647_MONOMER or MetaCyc_GHZU_3648_MONOMER | -
MNXR9192_i | a tRNA pseudouridine13 <=> a tRNA uridine13 | intracellular | 5.4.99.27 | MetaCyc_GHZU_536_MONOMER | -
MNXR9193_i | a tRNA pseudouridine32 <=> a tRNA uridine32 | intracellular | 5.4.99.28 | MetaCyc_GHZU_536_MONOMER | -
MNXR24195_i | 2 H(+) + N-ethylmaleimide <=> N-ethylsuccinimide | intracellular | 1.-.-.- | MetaCyc_GHZU_1773_MONOMER | -
MNXR20621_i | 2 H2O + 2 a phenoxyl radical of a phenolic donor <=> a phenolic donor + hydrogen peroxide | intracellular | 1.11.1.7 | MetaCyc_GHZU_2309_MONOMER | -
MNXR726_i: ATP:1,6-anhydro-N-acetylmuramate 6-phosphotransferase | H2O + 1,6-anhydro-N-acetyl-beta-muramate + ATP <=> H(+) + N-acetyl-beta-muramate 6-phosphate + ADP | intracellular | 2.7.1.170 | MetaCyc_GHZU_1766_MONOMER | -
MNXR36979_i | N-acyl-D-glucosamine 6-phosphate <=> an N-acyl-D-mannosamine 6-phosphate | intracellular | 5.1.3.9 | MetaCyc_GHZU_2265_MONOMER | -
MNXR20574_i | H(+) + ADP + an N-acyl-D-mannosamine 6-phosphate <=> ATP + an N-acyl-D-mannosamine | intracellular | 2.7.1.60 | MetaCyc_GHZU_2262_MONOMER | -
MNXR26670_i | L-alanyl-D-glutamate + meso-2,6-diaminopimelic acid dizwitterion <=> L-alanyl-gamma-D-glutamyl-meso-diaminopimelate + H2O | intracellular | - | MetaCyc_GHZU_1737_MONOMER | -
MNXR2316_i | (6R)-5,10-methenyltetrahydrofolate + ADP + phosphate <=> (6S)-5-formyltetrahydrofolate(2-) + ATP | intracellular | 6.3.3.2 | MetaCyc_GHZU_373_MONOMER | -
MNXR63859_i | double-stranded DNA <=> a 5'-phosphooligonucleotide | intracellular | 3.1.11.5 | MetaCyc_GHZU_511_MONOMER or MetaCyc_GHZU_513_MONOMER or MetaCyc_GHZU_514_MONOMER | -
MNXR61645_i | double-stranded DNA <=> a 5' phosphodinucleotide + a 5'-phosphooligonucleotide | intracellular | 3.1.21.1 | MetaCyc_GHZU_352_MONOMER | -
MNXR20028_i | a 3'-terminal unsaturated sugar + a 5'-phosphopolynucleotide <=> a DNA containing abasic site | intracellular | 4.2.99.18 | MetaCyc_GHZU_1646_MONOMER | -
MNXR61729_i | H2O + a plant arabinogalactan type I <=> a galactotetraose | intracellular | 3.2.1.89 | MetaCyc_GHZU_438_MONOMER | -
MNXR61951_i | H(+) + dTDP + alpha-D-FucNAc4-(1->4)-beta-D-ManNAcA-(1->4)-D-GlcNAc-undecaprenyl diphosphate <=> beta-D-ManNAcA-(1->4)-alpha-D-GlcNAc-1-diphospho-ditrans,octacis-undecaprenol + dTDP-4-acetamido-4,6-dideoxy-D-galactose | intracellular | 2.4.1.- | MetaCyc_GHZU_176_MONOMER | -
MNXR56026_i | H(+) + UDP-N-acetylmuramoyl-L-alanyl-D-gamma-glutamyl-meso-2,6-diaminoheptanedioate(4-) + ADP + phosphate <=> ATP + UDP-N-acetyl-alpha-D-muramate + L-Ala-D-Glu-meso-A2pm | intracellular | 6.3.2.- | MetaCyc_GHZU_77_MONOMER | -
MNXR17944_i: D-ribose pyranase | beta-D-ribopyranose <=> beta-D-ribose | intracellular | 5.-.-.-, 5.4.99.-, 5.5.1.n1 | MetaCyc_GHZU_10_MONOMER | -
MNXR5372_i | H(+) + D-xylulose 5-phosphate(2-) + ADP <=> ATP + D-xylulose | intracellular | 2.7.1.17 | MetaCyc_GHZU_4225_MONOMER | -
MNXR32942_i | aldehydo-D-xylose <=> D-xylulose | intracellular | 5.3.1.5 | MetaCyc_GHZU_4224_MONOMER | -
MNXR24206_i | an insertion sequence element IS30 <=> an insertion sequence IS30 with integrated transposon | intracellular | 2.7.7.- | MetaCyc_GHZU_4460_MONOMER or MetaCyc_GHZU_4371_MONOMER or MetaCyc_GHZU_4408_MONOMER or MetaCyc_GHZU_4431_MONOMER or MetaCyc_GHZU_4432_MONOMER or MetaCyc_GHZU_4434_MONOMER or MetaCyc_GHZU_4435_MONOMER or MetaCyc_GHZU_4437_MONOMER or MetaCyc_GHZU_4458_MONOMER or MetaCyc_GHZU_4459_MONOMER or MetaCyc_GHZU_4272_MONOMER or MetaCyc_GHZU_4309_MONOMER or MetaCyc_GHZU_4322_MONOMER or MetaCyc_GHZU_4338_MONOMER or MetaCyc_GHZU_4348_MONOMER or MetaCyc_GHZU_4349_MONOMER or MetaCyc_GHZU_4351_MONOMER or MetaCyc_GHZU_313_MONOMER or MetaCyc_GHZU_405_MONOMER or MetaCyc_GHZU_462_MONOMER or MetaCyc_GHZU_774_MONOMER or MetaCyc_GHZU_806_MONOMER or MetaCyc_GHZU_807_MONOMER or MetaCyc_GHZU_916_MONOMER or MetaCyc_GHZU_973_MONOMER or MetaCyc_GHZU_1012_MONOMER or MetaCyc_GHZU_1136_MONOMER or MetaCyc_GHZU_1296_MONOMER or MetaCyc_GHZU_1307_MONOMER or MetaCyc_GHZU_1790_MONOMER or MetaCyc_GHZU_1880_MONOMER or MetaCyc_GHZU_1966_MONOMER or MetaCyc_GHZU_1987_MONOMER or MetaCyc_GHZU_1993_MONOMER or MetaCyc_GHZU_1994_MONOMER or MetaCyc_GHZU_2364_MONOMER or MetaCyc_GHZU_3001_MONOMER or MetaCyc_GHZU_3101_MONOMER or MetaCyc_GHZU_3608_MONOMER or MetaCyc_GHZU_3680_MONOMER or MetaCyc_GHZU_4040_MONOMER or MetaCyc_GHZU_4215_MONOMER | -
MNXR24217_i | a peptidoglycan polymer <=> a peptidoglycan polymer with GlcNAc end + a peptidoglycan polymer with 1,6-anhydromuropeptide end | intracellular | 3.2.1.- | MetaCyc_GHZU_519_MONOMER or MetaCyc_GHZU_584_MONOMER or MetaCyc_GHZU_2197_MONOMER or MetaCyc_GHZU_4138_MONOMER | -
MNXR63871_i | ADP + single-stranded DNA + phosphate <=> a supercoiled duplex DNA + ATP | intracellular | - | MetaCyc_GHZU_208_MONOMER or MetaCyc_GHZU_917_MONOMER or MetaCyc_GHZU_955_MONOMER or MetaCyc_GHZU_1293_MONOMER or MetaCyc_GHZU_3581_MONOMER or MetaCyc_GHZU_4060_MONOMER | -
MNXR62124_i | (S)-4,5-dihydroxypentane-2,3-dione <=> (2R,4S)-2-methyl-2,4-dihydroxydihydrofuran-3-one | intracellular | - | - | -
MNXR62125_i | H2O + (2R,4S)-2-methyl-2,4-dihydroxydihydrofuran-3-one <=> (2R,4S)-2-methyltetrahydrofuran-2,3,3,4-tetrol | intracellular | - | - | -
MNXR2850_i | D-galacturonate <=> D-tagaturonate | intracellular | 5.3.1.12 | MetaCyc_GHZU_3280_MONOMER | -
MNXR62226_i | glycolaldehyde + 2-amino-6-(hydroxymethyl)-7,8-dihydropteridin-4-ol <=> 7,8-dihydromonapterin | intracellular | 4.1.2.25 | MetaCyc_GHZU_3211_MONOMER | -
MNXR20547_i | 5-methyl-5,6,7,8-tetrahydromethanopterin + an oxidized factor F420 <=> a reduced cofactor F420 + 5,10-methylenetetrahydromethanopterin(3-) | intracellular | 1.5.99.11 | MetaCyc_GHZU_1127_MONOMER | -
MNXR37688_i | ADP + phosphate + 4-(2'-carboxyphenyl)-4-oxobutyryl-CoA <=> CoA + 2-succinatobenzoate + ATP | intracellular | 6.2.1.26 | MetaCyc_GHZU_2065_MONOMER | -
MNXR20632_i | a phosphorylated isocitrate dehydrogenase + ADP <=> an isocitrate dehydrogenase + ATP | intracellular | 2.7.11.5 | MetaCyc_GHZU_25_MONOMER | -
MNXR300_i: D-arabinose-5-phosphate aldose-ketose-isomerase | D-arabinose 5-phosphate <=> D-ribulose 5-phosphate(2-) | intracellular | 5.3.1.13 | MetaCyc_GHZU_3816_MONOMER | -
MNXR4586_i | H(+) + D-ribulose 5-phosphate(2-) + ADP <=> ATP + D-ribulose | intracellular | 2.7.1.16, 2.7.1.47 | - | -
MNXR24216_i | 3-methyladenine + a DNA containing a purinic site <=> a DNA with alkylated adenine + H2O | intracellular | 3.2.2.20 | MetaCyc_GHZU_3078_MONOMER | -
MNXR49853_i | H2O + peptidoglycan D-alanyl-DAP crosslink <=> peptidoglycan tetrapeptide, glycan chain 1 + peptidoglycan tetrapeptide, glycan chain 2 | intracellular | 3.4.-.- | MetaCyc_GHZU_922_MONOMER | -
MNXR61838_i | ATP + double-stranded DNA <=> a negatively supercoiled DNA + ADP + phosphate | intracellular | 5.99.1.3 | MetaCyc_GHZU_965_MONOMER or MetaCyc_GHZU_3191_MONOMER or MetaCyc_GHZU_4236_MONOMER | -
MNXR20040_i | a negatively supercoiled DNA <=> a relaxed DNA | intracellular | 5.99.1.2 | MetaCyc_GHZU_3188_MONOMER or MetaCyc_GHZU_1570_MONOMER or MetaCyc_GHZU_1625_MONOMER | -
MNXR37961_i | H(+) + ADP + lipid A-core <=> ADP-L-glycero-beta-D-manno-heptose + galactosyl-(glucosyl)3-(heptosyl)3-Kdo2-lipid A-bisphosphate | intracellular | 2.4.-.- | - | -
MNXR63881_i | H(+) + UDP + galactosyl-(glucosyl)3-(heptosyl)3-Kdo2-lipid A-bisphosphate <=> UDP-D-glucose(2-) + galactosyl-(glucosyl)2-(heptosyl)3-Kdo2-lipid A-bisphosphate | intracellular | 2.4.1.58 | - | -
MNXR63880_i | H(+) + UDP + galactosyl-(glucosyl)2-(heptosyl)3-Kdo2-lipid A-bisphosphate <=> UDP-D-glucose(2-) + galactosyl-glucosyl-(heptosyl)3-Kdo2-lipid A-bisphosphate | intracellular | 2.4.1.73 | - | -
MNXR63879_i | H(+) + UDP + galactosyl-glucosyl-(heptosyl)3-Kdo2-lipid A-bisphosphate <=> UDP-alpha-D-galactose + glucosyl-(heptosyl)3-Kdo2-lipid A-bisphosphate | intracellular | 2.4.1.44 | - | -
MNXR37957_i | H(+) + ADP + glucosyl-(heptosyl)3-Kdo2-lipid A-bisphosphate <=> ATP + glucosyl-(heptosyl)3-Kdo2-lipid A-phosphate | intracellular | 2.7.1.- | - | -
MNXR37956_i | H(+) + ADP + glucosyl-(heptosyl)3-Kdo2-lipid A-phosphate <=> ADP-L-glycero-beta-D-manno-heptose + glucosyl-(heptosyl)2-Kdo2-lipid A-phosphate | intracellular | 2.4.-.- | MetaCyc_GHZU_3960_MONOMER | -
MNXR37955_i | H(+) + ADP + glucosyl-(heptosyl)2-Kdo2-lipid A-phosphate <=> ATP + glucosyl-(heptosyl)2-Kdo2-lipid A | intracellular | 2.7.1.- | - | -
MNXR63878_i | H(+) + UDP + glucosyl-(heptosyl)2-Kdo2-lipid A <=> UDP-D-glucose(2-) + (heptosyl)2-Kdo2-lipid A | intracellular | 2.4.1.- | - | -
MNXR37951_i | H(+) + ADP + (heptosyl)2-Kdo2-lipid A <=> ADP-L-glycero-beta-D-manno-heptose + heptosyl-Kdo2-lipid A | intracellular | 2.-.-.- | MetaCyc_GHZU_3560_MONOMER or MetaCyc_GHZU_3561_MONOMER | -
MNXR37953_i | 2 H(+) + ADP-L-glycero-beta-D-manno-heptose + Kdo2-lipid A(6-) <=> ADP + heptosyl-Kdo2-lipid A | intracellular | 2.4.-.- | MetaCyc_GHZU_3561_MONOMER | -
MNXR49336_i | peptidylproline (ω = 180) <=> peptidylproline (ω = 0) | intracellular | 5.2.1.8 | MetaCyc_GHZU_160_MONOMER or MetaCyc_GHZU_2709_MONOMER or MetaCyc_GHZU_3349_MONOMER or MetaCyc_GHZU_4165_MONOMER or MetaCyc_GHZU_90_MONOMER or MetaCyc_GHZU_2629_MONOMER or MetaCyc_GHZU_3347_MONOMER or MetaCyc_GHZU_3372_MONOMER or MetaCyc_GHZU_4183_MONOMER | -
MNXR59119_i: ATP:protein phosphotransferase | ATP + protein polypeptide chain <=> a phosphoprotein + ADP | intracellular | 2.7.1.13, 2.7.11.1, 2.7.11.10, 2.7.11.11, 2.7.11.12, 2.7.11.13, 2.7.11.17, 2.7.11.21, 2.7.11.22, 2.7.11.24, 2.7.11.25, 2.7.11.30, 2.7.11.8, 2.7.11.9, 2.7.12.1, 2.7.12.2 | MetaCyc_GHZU_3604_MONOMER | -
MNXR20038_i | a protein with correct disulfide bonds <=> a protein with incorrect disulfide bonds | intracellular | 5.3.4.1 | MetaCyc_GHZU_3603_MONOMER | -
MNXR21150_i | CoA + VC0771-MONOMER <=> CPLX-7944 + adenosine 3',5'-bisphosphate | intracellular | - | MetaCyc_GHZU_911_MONOMER | -
MNXR965_i: Adenosine 3',5'-bisphosphate 3'-phosphohydrolase | H2O + adenosine 3',5'-bisphosphate <=> AMP + phosphate | intracellular | 3.1.3.7 | MetaCyc_GHZU_87_MONOMER | -
MNXR20334_i | CoA + an apo aryl-carrier protein + APO-ENTB <=> ENTB-CPLX + a holo aryl-carrier protein + adenosine 3',5'-bisphosphate | intracellular | - | MetaCyc_GHZU_911_MONOMER | -
MNXR62778_i | H(+) + H2O + N-methylmyosmine <=> H(+) + pseudooxynicotine | intracellular | - | - | -
MNXR20567_i | H(+) + N-acetyl-D-glucosamine 6-phosphate + ADP <=> N-acetyl-beta-D-glucosamine + ATP | intracellular | 2.7.1.59 | MetaCyc_GHZU_1946_MONOMER | -
MNXR63890_i | N-acetyl-beta-D-glucosamine + 1,6-anhydro-N-acetyl-beta-muramate <=> N-acetyl-β-D-glucosamine(anhydrous)-N-acetylmuramate + H2O | intracellular | 3.2.1.52 | MetaCyc_GHZU_1957_MONOMER or MetaCyc_GHZU_2518_MONOMER | -
MNXR24228_i | GlcNAc-1,6-anhMurNAc-L-Ala-γ-D-Glu-DAP-D-Ala + H2O <=> N-acetyl-β-D-glucosamine(anhydrous)-N-acetylmuramate + L-alanyl-gamma-D-glutamyl-meso-diaminopimelate-D-alanine | intracellular | 3.5.1.28 | MetaCyc_GHZU_1856_MONOMER or MetaCyc_GHZU_1889_MONOMER or MetaCyc_GHZU_2197_MONOMER or MetaCyc_GHZU_2991_MONOMER or MetaCyc_GHZU_516_MONOMER or MetaCyc_GHZU_4006_MONOMER | -
MNXR63873_i | single-stranded DNA <=> a short RNA Segment | intracellular | 2.7.7.- | MetaCyc_GHZU_3215_MONOMER | -
MNXR58824_i | H(+) + D-glycero-beta-D-manno-heptose 1,7-bisphosphate + ADP <=> D-glycero-D-manno-heptose 7-phosphate + ATP | intracellular | 2.7.1.167 | MetaCyc_GHZU_3205_MONOMER | -
MNXR19002_i: D-glycero-beta-D-manno-heptose-7-phosphate aldose-ketose-isomerase | sedoheptulose 7-phosphate(2-) <=> D-glycero-D-manno-heptose 7-phosphate | intracellular | 5.3.1.28 | MetaCyc_GHZU_2795_MONOMER | -
MNXR19906_i | cleaved repressor LexA <=> repressor LexA | intracellular | 3.4.21.88 | MetaCyc_GHZU_4065_MONOMER | -
MNXR21182_i | 4 H2O + 2 a peptidoglycan dimer (mycobacteria) <=> H(+) + a peptidoglycan with D,D cross-links (mycobacteria) + 4 D-alanine zwitterion + ω, mono-trans,octa-cis-decaprenyl diphosphate | intracellular | - | MetaCyc_GHZU_2959_MONOMER | -
MNXR21372_i | H(+) + ω, mono-trans,octa-cis-decaprenyl diphosphate + a peptidoglycan dimer (mycobacteria) <=> 2 N-acetylglucosamine--N-acetylmuramyl-(pentapeptide) pyrophosphoryl-decaprenol | intracellular | 2.4.1.- | MetaCyc_GHZU_2959_MONOMER | -
MNXR21181_i | 4 H2O + 2 a peptidoglycan dimer (mycobacteria) <=> H(+) + a peptidoglycan with L,D cross-links (mycobacteria) + 4 D-alanine zwitterion + ω, mono-trans,octa-cis-decaprenyl diphosphate | intracellular | - | - | -
MNXR62278_i | H(+) + a peptidoglycan with D,D cross-link (S. aureus) + 4 D-alanine zwitterion + Undecaprenyl diphosphate <=> 2 a peptidoglycan dimer (S. aureus) + 3 H2O | intracellular | 3.4.16.4 | MetaCyc_GHZU_644_MONOMER or MetaCyc_GHZU_64_MONOMER or MetaCyc_GHZU_1076_MONOMER or MetaCyc_GHZU_2557_MONOMER | -
MNXR62347_i | H(+) + a peptidoglycan dimer (S. aureus) + Undecaprenyl diphosphate <=> 2 undecaprenyldiphospho-N-acetyl-(N-acetylglucosaminyl)muramoyl-L-alanyl-D-isoglutaminyl-(glycyl)5-L-lysyl-D-alanyl-D-alanine | intracellular | 2.4.1.129 | MetaCyc_GHZU_2552_MONOMER or MetaCyc_GHZU_2959_MONOMER or MetaCyc_GHZU_3633_MONOMER | -
MNXR19851_i | D-alanine zwitterion + a N-acetylglucosamine--N-acetylmuramyl-(tetrapeptide) pyrophosphoryl-undecaprenol <=> a lipid II + H2O | intracellular | 3.4.16.4 | MetaCyc_GHZU_644_MONOMER or MetaCyc_GHZU_64_MONOMER or MetaCyc_GHZU_1076_MONOMER or MetaCyc_GHZU_2557_MONOMER | -
MNXR62358_i | H(+) + a peptidoglycan with D,D cross-link (E. faecium) + 4 D-alanine zwitterion + Undecaprenyl diphosphate <=> 2 a peptidoglycan dimer (E. faeciums) + 3 H2O | intracellular | 3.4.16.4 | MetaCyc_GHZU_644_MONOMER or MetaCyc_GHZU_64_MONOMER or MetaCyc_GHZU_1076_MONOMER or MetaCyc_GHZU_2557_MONOMER | -
MNXR62357_i | H(+) + a peptidoglycan dimer (E. faeciums) + Undecaprenyl diphosphate <=> 2 N-acetylmuramoyl-L-alanyl-D-isoglutaminyl-N-(β-D-asparaginyl)-L-lysyl-D-alanyl-D-alanine-diphosphoundecaprenyl-N-acetylglucosamine | intracellular | 2.4.1.129 | MetaCyc_GHZU_2552_MONOMER or MetaCyc_GHZU_2959_MONOMER or MetaCyc_GHZU_3633_MONOMER | -
MNXR62348_i | a peptidoglycan dimer (meso-diaminopimelate containing) + 2 H2O <=> a peptidoglycan with D,D cross-links (meso-diaminopimelate containing) + 2 D-alanine zwitterion + Undecaprenyl diphosphate | intracellular | 3.4.16.4 | MetaCyc_GHZU_644_MONOMER or MetaCyc_GHZU_64_MONOMER or MetaCyc_GHZU_1076_MONOMER or MetaCyc_GHZU_2557_MONOMER | -
MNXR60968_i: UDP-N-acetylmuramoyl-L-alanyl-D-glutamyl-6-carboxy-L-lysyl-D-alanyl-D-alanine carboxypeptidase | D-alanine zwitterion + UDP-N-acetylmuramoyl-L-alanyl-D-glutamyl-meso-2,6-diaminoheptanedioate-D-alanine(4-) <=> UDP-N-acetylmuramoyl-L-alanyl-D-glutamyl-6-carboxy-L-lysyl-D-alanyl-D-alanine + H2O | intracellular | 3.4.17.8 | MetaCyc_GHZU_644_MONOMER | -
MNXR35070_i | D-alanine zwitterion + UDP-N-acetylmuramoyl-L-alanyl-γ-D-glutamyl-L-lysyl-D-alanine <=> UDP-N-acetylmuramoyl-L-alanyl-gamma-D-glutamyl-L-lysyl-D-alanyl-D-alanine(3-) + H2O | intracellular | 3.4.17.14 | MetaCyc_GHZU_644_MONOMER | -
MNXR26369_i | H(+) + UDP-N-acetylmuramoyl-L-alanyl-gamma-D-glutamyl-L-lysyl-D-alanyl-D-alanine(3-) + ADP + phosphate <=> ATP + D-alanyl-D-alanine + UDP-N-acetylmuramoyl-L-alanyl-D-gamma-glutamyl-L-lysine(3-) | intracellular | 6.3.2.10 | MetaCyc_GHZU_3631_MONOMER | -
MNXR61525_i | undecaprenyldiphosphonato-N-acetyl-(N-acetylglucosaminyl)muramoyl-L-alanyl-gamma-D-glutamyl-L-lysyl-D-alanyl-D-alanine + peptidoglycan <=> peptidoglycan + Undecaprenyl diphosphate | intracellular | 2.4.1.129 | MetaCyc_GHZU_3395_MONOMER or MetaCyc_GHZU_2552_MONOMER or MetaCyc_GHZU_2959_MONOMER or MetaCyc_GHZU_3633_MONOMER | -
MNXR62355_i | H(+) + a peptidoglycan dimer (tetrapeptide) + Undecaprenyl diphosphate <=> 2 N-acetylmuramoyl-L-alanyl-D-isoglutaminyl-N-(β-D-asparaginyl)-L-lysyl-D-alanine-diphosphoundecaprenyl-N-acetylglucosamine | intracellular | 2.4.1.129 | MetaCyc_GHZU_2552_MONOMER or MetaCyc_GHZU_2959_MONOMER or MetaCyc_GHZU_3633_MONOMER | -
MNXR63920_i | H(+) + a peptidoglycan dimer (meso-diaminopimelate containing) + Undecaprenyl diphosphate <=> 2 N-acetylmuramoyl-L-alanyl-D-glutamyl-meso-2,6-diaminopimelyl-D-alanyl-D-alanine-diphosphoundecaprenyl-N-acetylglucosamine | intracellular | 2.4.1.129 | MetaCyc_GHZU_3840_MONOMER or MetaCyc_GHZU_2552_MONOMER or MetaCyc_GHZU_2959_MONOMER or MetaCyc_GHZU_3633_MONOMER | -
MNXR24190_i | a 3' half-tRNA molecule with a hydroxyl on its 5' end <=> a ligated tRNA | intracellular | 6.5.1.- | MetaCyc_GHZU_2961_MONOMER | -
MNXR24324_i | AMP + RNase II substrate with no poly-A tail <=> RNase II poly-A substrate mRNA | intracellular | 3.1.13.1 | MetaCyc_GHZU_1776_MONOMER or MetaCyc_GHZU_3772_MONOMER or MetaCyc_GHZU_3792_MONOMER or MetaCyc_GHZU_1643_MONOMER or MetaCyc_GHZU_3996_MONOMER | -
RXN-14026 | CMP + H2O <=> cytidine + phosphate | intracellular | - | MetaCyc_GHZU_2646_MONOMER | -
MNXR62122_i | H(+) + L-xylulose 5-phosphate(2-) + ADP <=> L(or D)-ribulose + ATP | intracellular | 2.7.1.16 | MetaCyc_GHZU_1662_MONOMER | -
MNXR5448_i | H(+) + ADP + L-ribulose 5-phosphate(2-) <=> ATP + L-ribulose | intracellular | 2.7.1.16 | - | -
MNXR5440_i | L-ribulose <=> L-arabinopyranose | intracellular | 5.3.1.4 | MetaCyc_GHZU_1661_MONOMER | -
MNXR24194_i | a DNA segment <=> a DNA segment in reverse orientation | intracellular | 5.99.1.- | MetaCyc_GHZU_4327_MONOMER or MetaCyc_GHZU_2904_MONOMER | -
MNXR48354_i | a tRNA pseudouridine38-40 <=> a tRNA uridine38-40 | intracellular | 5.4.99.12 | MetaCyc_GHZU_536_MONOMER or MetaCyc_GHZU_2128_MONOMER or MetaCyc_GHZU_2850_MONOMER | -
MNXR62102_i | ATP + cob(I)yrinate a,c-diamide <=> adenosylcob(III)yrinate a,c-diamide + triphosphate(4-) | intracellular | 2.5.1.17 | MetaCyc_GHZU_1620_MONOMER | -
MNXR56429_i | H(+) + serine zwitterion + phosphate <=> H(+) + O-phosphonatooxyserine(2-) + H2O | intracellular | 3.1.3.3 | MetaCyc_GHZU_3934_MONOMER | -
MNXR5721_i | H(+) + L-xylulose 5-phosphate(2-) + ADP <=> L-xylulose + ATP | intracellular | 2.7.1.53 | MetaCyc_GHZU_2876_MONOMER | -
MNXR49662_i | cellodextrin <=> cellulose + H2O | intracellular | 3.2.1.4 | MetaCyc_GHZU_3916_MONOMER | -
MNXR63918_i | H2O + 3-trans,5-cis-tetradecadienoyl-CoA <=> H(+) + CoA + 3-trans,5-cis-tetradecadienoate | intracellular | 3.1.2.- | - | -
MNXR63919_i | 3-trans,5-cis-tetradecadienoyl-CoA <=> 2-trans,5-cis-tetradecadienoyl-CoA | intracellular | - | - | -
MNXR24269_i | H2O + 2-trans,5-cis-tetradecadienoyl-CoA <=> 3-hydroxy-5-cis-tetradecenoyl-CoA | intracellular | - | MetaCyc_GHZU_785_MONOMER | -
MNXR20037_i | a cis-Δ3-decenoyl-[acp] <=> a trans-Δ2-decenoyl-[acp] | intracellular | 5.3.3.14 | - | -
MNXR61477_i | H2O + an (S)-2-haloacid <=> (R)-2-hydroxyacid + halide | intracellular | 3.8.1.10, 3.8.1.2 | MetaCyc_GHZU_2704_MONOMER | -
MNXR17109_i | GDP-4-dehydro-6-deoxy-alpha-D-mannose(2-) <=> GDP-4-dehydro-6-L-deoxygalactose | intracellular | 5.-.-.- | MetaCyc_GHZU_2655_MONOMER | -
MNXR19655_i | DNA combined with exogenous DNA to form a recombinational junction <=> resolution of recombinational junction formation of two intact strands | intracellular | 3.1.22.4 | MetaCyc_GHZU_1486_MONOMER or MetaCyc_GHZU_1489_MONOMER | -
MNXR62606_i | H2O + Asn-tRNA(Asn) <=> 2 H(+) + L-asparagine zwitterion + tRNA(Asn) | intracellular | 3.1.1.29 | MetaCyc_GHZU_1441_MONOMER | -
MNXR61873_i | H2O + N-substituted aminoacyl-tRNA <=> an N-substituted amino acid + polynucleotide | intracellular | 3.1.1.29 | MetaCyc_GHZU_1441_MONOMER | -
MNXR63853_i | polynucleotide <=> tRNA containing 5,6-dihydrouridine | intracellular | - | MetaCyc_GHZU_920_MONOMER or MetaCyc_GHZU_3757_MONOMER or MetaCyc_GHZU_4063_MONOMER | -
MNXR59540_i: L-Leucyl-tRNA:protein leucyltransferase | Leu-tRNA(Leu) + protein polypeptide chain <=> L-leucyl-protein + polynucleotide | intracellular | 2.3.2.6 | MetaCyc_GHZU_694_MONOMER | -
MNXR62919_i | H2O + phosphatidylglycerophosphate (1-octadecenoyl(9Z), 2-palmitoyl) <=> phosphate + 1-18:1-2-16:0-phosphatidylglycerol | intracellular | 3.1.3.27 | MetaCyc_GHZU_1631_MONOMER or MetaCyc_GHZU_2734_MONOMER | -
MNXR1986_i | H2O + myristoyl-CoA(4-) <=> H(+) + CoA + myristate | intracellular | 3.1.2.2, 3.1.2.20 | MetaCyc_GHZU_2697_MONOMER | -
MNXR1985_i | H2O + lauroyl-CoA(4-) <=> H(+) + CoA + laurate | intracellular | 2.3.1.16, 3.1.2.2, 3.1.2.20 | - | -
MNXR19648_i | an AP(apurinic or apyrimidinic) site created by glycosylic bond cleavage <=> AP site removed from DNA | intracellular | 3.1.21.2 | MetaCyc_GHZU_1062_MONOMER | -
MNXR55552_i | H(+) + guanosine 3',5'-bis(diphosphate) + AMP <=> ATP + GDP(2-) | intracellular | 2.7.6.5 | MetaCyc_GHZU_2943_MONOMER or MetaCyc_GHZU_3579_MONOMER | -
MNXR63988_i | H2O + dGDP + an oxidized NrdH glutaredoxin-like protein <=> GDP(2-) + a reduced NrdH glutaredoxin-like protein | intracellular | 1.17.4.- | - | -
MNXR63987_i | H2O + dADP + an oxidized NrdH glutaredoxin-like protein <=> ADP + a reduced NrdH glutaredoxin-like protein | intracellular | 1.17.4.- | - | -
MNXR62119_i | CDP + an oxidized NrdH glutaredoxin-like protein <=> H2O + dCDP + a reduced NrdH glutaredoxin-like protein | intracellular | 1.17.4.- | - | -
MNXR63986_i | UDP + a reduced NrdH glutaredoxin-like protein <=> H2O + dUDP + an oxidized NrdH glutaredoxin-like protein | intracellular | 1.17.4.- | - | -
MNXR62415_i | H2O + an N-acetyl-D-galactosalaminyl-[glycoprotein] <=> Polysaccharide + N-acetyl-beta-D-galactosamine | intracellular | 3.2.1.52 | MetaCyc_GHZU_1957_MONOMER or MetaCyc_GHZU_2518_MONOMER | -
MNXR62645_i | H2O + beta-D-GlcpNAc-(1->4)-beta-D-GlcpNAc-(1->4)-beta-D-GlcpNAc <=> N-acetyl-D-glucosamine + N,N'-diacetylchitobiose | intracellular | 3.2.1.52 | MetaCyc_GHZU_1957_MONOMER or MetaCyc_GHZU_2518_MONOMER | -
MNXR61712_i | an N-acetyl-β-D-hexosaminide + H2O <=> an N-acetyl-β-D-hexosamine + A | intracellular | 3.2.1.52 | MetaCyc_GHZU_1957_MONOMER or MetaCyc_GHZU_2518_MONOMER | -
MNXR24139_i | an AP(apurinic or apyrimidinic) site created by glycosylic bond cleavage <=> a damaged DNA (purine or pyrimidine) | intracellular | 3.2.2.23 | MetaCyc_GHZU_3565_MONOMER | -
MNXR24096_i | H(+) + 3-isopropenyl-6-oxoheptanoate <=> 7-hydroxy-4-isopropenyl-7-methyloxepan-2-one | intracellular | 1.14.13.105 | - | -
MNXR20792_i | (S)-4,5-dihydroxypentane-2,3-dione <=> (2S,4S)-2-methyl-2,4-dihydroxydihydrofuran-3-one | intracellular | - | - | -
MNXR20794_i | H2O + (2S,4S)-2-methyl-2,4-dihydroxydihydrofuran-3-one <=> (2S,4S)-2-methyl-2,3,3,4-tetrahydroxytetrahydrofuran | intracellular | - | - | -
MNXR61929_i | cyclobutadipyrimidine <=> DNA-Adjacent-Pyrimidines | intracellular | 4.1.99.3 | MetaCyc_GHZU_2481_MONOMER | -
MNXR63184_i | 2-acylglycerol <=> a monoacylglycerol | intracellular | - | - | -
MNXR63869_i | GMP(3-) + N(alpha)-acetyl-L-lysine methyl ester <=> N(epsilon)-(5'-guanylyl)-N(alpha)-acetyl-L-lysine methyl ester + H2O | intracellular | 3.9.1.- | MetaCyc_GHZU_1961_MONOMER | -
MNXR63002_i | 2-Hydroxy-2,4-pentadienoate <=> (3Z)-2-oxopent-3-enoate | intracellular | - | - | -
MNXR61487_i | a DNA containing 6-O-methylguanine + peptidyl-cysteine <=> DNA (without 6-O-methylguanine) + a protein-S-methyl-L-cysteine | intracellular | 2.1.1.63 | MetaCyc_GHZU_2695_MONOMER or MetaCyc_GHZU_1696_MONOMER or MetaCyc_GHZU_3546_MONOMER | -
MNXR22022_i | H2O + benzyl-6-hydroxy-2-cyclohexene-on-oyl <=> H(+) + benzyl alcohol + 6-hydroxy-2-cyclohexen-one-carboxylate | intracellular | 3.1.1.1 | MetaCyc_GHZU_830_MONOMER | -
MNXR22021_i | H2O + salicyl-6-hydroxy-2-cyclohexene-on-oyl <=> H(+) + salicyl alcohol + 6-hydroxy-2-cyclohexen-one-carboxylate | intracellular | 3.1.1.1 | MetaCyc_GHZU_830_MONOMER | -
MNXR33149_i: 2-Deoxy-D-glucose 6-phosphate phosphohydrolase | H2O + 2-deoxy-D-glucose 6-phosphate <=> phosphate + 2-deoxy-D-glucose | intracellular | 3.1.3.68 | MetaCyc_GHZU_1840_MONOMER | -
MNXR9190_i | a tRNA pseudouridine55 <=> a tRNA uridine55 | intracellular | 5.4.99.25 | MetaCyc_GHZU_536_MONOMER | -
MNXR9191_i | a tRNA pseudouridine65 <=> a tRNA uridine65 | intracellular | 5.4.99.26 | MetaCyc_GHZU_536_MONOMER | -
BIOMASS_REACTION | glycine + L-tyrosine zwitterion + L-aspartate(1-) + L-lysinium(1+) + L-threonine zwitterion + L-isoleucine zwitterion + L-leucine zwitterion + L-valine zwitterion + L-argininium(1+) + L-asparagine zwitterion + glutamate(1-) + L-glutamine zwitterion + L-proline + L-histidine zwitterion + L-alanine zwitterion + L-serine + L-cysteine zwitterion + L-methionine zwitterion + L-phenylalanine + L-tryptophan zwitterion + AMP + GMP(3-) + CMP + UMP(2-) + dAMP + dGMP(2-) + dCMP(2-) + dTMP + glycogen + ATP => ADP + phosphate + biomass | biomass | - | - | -
MNXR20341_i | H2O + long chain polyphosphate <=> long chain polyphosphate + phosphate | intracellular | 3.6.1.11 | MetaCyc_GHZU_2328_MONOMER | -
MNXR20651_i | ATP + long chain polyphosphate <=> long chain polyphosphate + ADP | intracellular | 2.7.4.1 | MetaCyc_GHZU_2327_MONOMER | -
MNXR63593_i | hydrogen peroxide + 2 Betanidin <=> betanidin quinone + 2 H2O + Betanidin | intracellular | 1.11.1.7 | MetaCyc_GHZU_2309_MONOMER | -
MNXR63848_i | H2O + beta-D-fructofuranoside <=> beta-D-fructofuranose + beta-D-fructofuranoside | intracellular | 3.2.1.26 | MetaCyc_GHZU_1710_MONOMER | -
MNXR19827_i | polypeptide <=> 2 polypeptide | intracellular | 3.4.11.-, 3.4.11.2, 3.4.21.- | MetaCyc_GHZU_2947_MONOMER or MetaCyc_GHZU_3825_MONOMER or MetaCyc_GHZU_742_MONOMER | -
MNXR6708_i | (3E)-5-oxopent-3-ene-1,2,5-tricarboxylate <=> (3E)-5-oxopent-3-ene-1,2,5-tricarboxylate | intracellular | 5.3.3.10 | MetaCyc_GHZU_1177_MONOMER or MetaCyc_GHZU_896_MONOMER or MetaCyc_GHZU_1174_MONOMER | -